A KEGG organism pathway
Organism: Alcaligenes faecalis JQ135 (Prokaryotes > Bacteria > Betaproteobacteria > Alcaligenes)
Genes are placed on KEGG's reference pathway by orthology. The organism may not use every step.

Genes:
* AFA_06430: hypothetical protein [K12340]
* AFA_16200: hypothetical protein [K12340]
* gspD (AFA_14260): type II secretion system protein GspD [K02453]
* AFA_14305: hypothetical protein [K02452]
* gspF (AFA_14250): type II secretion system protein GspF [K02455]
* gspG (AFA_14300): type II secretion system protein GspG [K02456]
* gspH (AFA_14295): type II secretion system protein GspH [K02457]
* gspI (AFA_14290): type II secretion system protein GspI [K02458]
* AFA_14285: HxcW pseudopilin [K02459]
* AFA_14280: general secretion pathway protein GspK [K02460]
* AFA_14275: hypothetical protein [K02461]
* AFA_14270: hypothetical protein [K02462]
* gspE (AFA_14255): type II secretion system protein GspE [K02454; EC 7.4.2.8]
* secD (AFA_03240): protein translocase subunit SecD [K03072]
* secF (AFA_03235): protein translocase subunit SecF [K03074]
* AFA_18385: preprotein translocase subunit SecE [K03073]
* AFA_13445: preprotein translocase subunit SecG [K03075]
* AFA_18010: preprotein translocase subunit SecY [K03076]
* AFA_03245: preprotein translocase subunit YajC [K03210]
* AFA_18600: membrane protein insertase YidC [K03217]
* AFA_03715: preprotein translocase subunit SecA [K03070; EC 7.4.2.8]
* AFA_14900: signal recognition particle-docking protein FtsY [K03110]
* AFA_16450: protein-export chaperone SecB [K03071]
* AFA_02425: signal recognition particle protein [K03106; EC 3.6.5.4]
* AFA_17190: twin-arginine translocase subunit TatA [K03116]
* tatB (AFA_17195): twin-arginine translocase subunit TatB [K03117]
* tatC (AFA_17200): twin-arginine translocase subunit TatC [K03118]
* AFA_12145: type VI secretion protein [K03194]
* AFA_12160: type VI secretion protein [K03198]
* AFA_12175: type VI secretion protein [K03200]
* AFA_12195: hypothetical protein [K03204]
* AFA_12190: conjugal transfer protein TraJ [K03203]
* AFA_12200: type VI secretion protein [K03195]
* AFA_12165: type VI secretion protein [K03199; EC 7.4.2.8]
* virB11 (AFA_12205): P-type DNA transfer ATPase VirB11 [K03196; EC 7.4.2.8]
* AFA_09945: hypothetical protein [K11904]
* AFA_09970: Hcp1 family type VI secretion system effector [K11903]
* AFA_09905: hypothetical protein [K11891]
* AFA_09910: DotU family type IV / VI secretion system protein [K11892]
* clpV (AFA_09950): ClpV1 family T6SS ATPase [K11907]
* AFA_06045: serine/threonine protein kinase [K11912; EC 2.7.11.1]

This pathway is Bacterial secretion system - Alcaligenes faecalis JQ135.
KEGG pathway afq03070
Class: Environmental Information Processing > Membrane transport

Gram-negative bacteria secrete a wide range of proteins whose functions include biogenesis of organelles, such as pilli and flagella, nutrient acquisition, virulence, and efflux of drugs and other toxins. Six distinct secretion systems have been shown to mediate protein export through the inner and outer membranes of Gram-negative bacteria. These pathways are highly conserved throughout the Gram-negative bacterial species. In Gram-positive bacteria, secreted proteins are commonly translocated across the single membrane by the Sec pathway or the two-arginine (Tat) pathway.
